Organism: Rattus norvegicus
Category: Metabolite Pathway / Metabolic
Propagated by homology from SMP0020484

## Reactions among these elements
1. Dihydroxyacetone phosphate + NADH => Glycerol 3-phosphate + NAD; catalysed by Glycerol-3-phosphate dehydrogenase [NAD(+)], cytoplasmic
2. Tetracosanoyl-CoA   + Glycerol 3-phosphate => Coenzyme A + LysoPA(24:0/0:0); catalysed by Glycerol-3-phosphate acyltransferase (Gpat2)
3. LysoPA(24:0/0:0) + Adrenoyl-CoA => Coenzyme A + PA(24:0/22:4(7Z,10Z,13Z,16Z)); catalysed by 1-Acyl-sn-glycerol-3-phosphate acyltransferase
4. PA(24:0/22:4(7Z,10Z,13Z,16Z)) + Water => DG(24:0/22:4(7Z,10Z,13Z,16Z)/0:0) + Phosphate; catalysed by Phosphatidate phosphatase
5. DG(24:0/22:4(7Z,10Z,13Z,16Z)/0:0) + Adrenoyl-CoA => TG(24:0/22:4(7Z,10Z,13Z,16Z)/22:4(7Z,10Z,13Z,16Z)) + Coenzyme A; catalysed by Diacylglycerol O-acyltransferase

## Proteins
Glycerol-3-phosphate dehydrogenase [NAD(+)], cytoplasmic (Gpd1, Q5I0F4)

## Metabolites
Adrenoyl-CoA; Coenzyme A; DG(24:0/22:4(7Z,10Z,13Z,16Z)/0:0); Dihydroxyacetone phosphate; Glycerol 3-phosphate; Hydrogen Ion; LysoPA(24:0/0:0); NAD; NADH; PA(24:0/22:4(7Z,10Z,13Z,16Z)); Phosphate; Tetracosanoyl-CoA  ; TG(24:0/22:4(7Z,10Z,13Z,16Z)/22:4(7Z,10Z,13Z,16Z)); Water

## Summary
A triglyceride (TG, triacylglycerol, TAG, or triacylglyceride) is an ester derived from glycerol and three fatty acids. Triglycerides are the main constituents of body fat in humans and other animals, as well as vegetable fat. They are also present in the blood to enable the bidirectional transference of adipose fat and blood glucose from the liver, and are a major component of human skin oils. (Wikipedia) De novo biosynthesis of triglycerides is also known as the phosphatidic acid pathway, and it is mainly associated with the liver and adipose tissue. All membrane-localized enzymes are coloured dark green in the image. First, dihydroxyacetone phosphate (or glycerone phosphate) from glycolysis is used by the cytosolic enzyme glycerol-3-phosphate dehydrogenase [NAD(+)] to synthesize sn-glycerol 3-phosphate. Second, the mitochondrial outer membrane enzyme glycerol-3-phosphate acyltransferase esterifies an acyl-group to the sn-1 position of sn-glycerol 3-phosphate to form 1-acyl-sn-glycerol 3-phosphate (lysophosphatidic acid or LPA). The next three steps are localized to the endoplasmic reticulum membrane. The enzyme 1-acyl-sn-glycerol-3-phosphate acyltransferase converts LPA into phosphatidic acid (1,2-diacyl-sn-glycerol 3-phosphate) by esterifying an acyl-group to the sn-2 position of the glycerol backbone. Next, magnesium-dependent phosphatidate phosphatase catalyzes the conversion of phosphatidic acid into diacylglycerol. Last, the enzyme diacylglycerol O-acyltransferase synthesizes triacylglycerol from diacylglycerol and a fatty acyl-CoA.

## References
PMID 15057822, PMID 22673903

Pathway: De Novo Triacylglycerol Biosynthesis TG(24:0/22:4(7Z,10Z,13Z,16Z)/22:4(7Z,10Z,13Z,16Z)) (SMP0170300)